SRR9206366.asm1 (Gibbons-Lab/2021_microbiome_course_data): Glycine, serine and threonine metabolism
Organism: an organism or community that the file does not name
7 reactions and 9 genes.
The model file names no subsystems; reactions are grouped by the subsystem or pathway that their identifiers have in BiGG, VMH, KEGG or MetaCyc, so a group may be only a fragment of its pathway.

reaction | equation | compartment | EC | gene rule | PMID
CHOLD3 | Choline + Nicotinamide adenine dinucleotide phosphate -> Betaine aldehyde + H+ + Nicotinamide adenine dinucleotide phosphate - reduced | cytosol | - | k141_1_139 or k141_50_212 | -
Betaine-aldehyde dehydrogenase | Betaine aldehyde + H2O + Nicotinamide adenine dinucleotide -> Glycine betaine + 2 H+ + Nicotinamide adenine dinucleotide - reduced | cytosol | 1.2.1.8 | - | -
Glycine-cleavage complex | Glycine + H+ + Lipoylprotein S2X -> S Aminomethyldihydrolipoylprotein CH6NS2X + CO2 | cytosol | 1.4.4.2 | k141_32_342 or (k141_1_18 and k141_32_342) or (k141_32_342 and k141_32_403) or (k141_32_342 and k141_32_403 and k141_61_54) | -
2-Oxobutanoate dehydrogenase, cytosolic | 2-Oxobutanoate + Coenzyme A + Nicotinamide adenine dinucleotide -> CO2 + Nicotinamide adenine dinucleotide - reduced + Propanoyl-CoA | cytosol | - | k141_19_1 or k141_61_54 | -
SERDA | L-Serine -> 2-aminoprop-2-enoate + H2O + H+ | cytosol | - | k141_1_67 | -
APDH | 2-aminoprop-2-enoate + H2O + H+ -> Ammonium + Pyruvate | cytosol | - | - | -
Serine racemase | L-Serine <-> D-Serine | cytosol | 5.1.1.10, 5.1.1.18 | k141_62_40 | -